Steroid biosynthesis in Mesorhizobium sp. (strain BNC1)
Subsystem of Path2Models BMID000000140288, a genome-scale metabolic model of Mesorhizobium sp. (strain BNC1). It holds 3 reactions and 1 gene.
The model assigns no subsystems; reactions are grouped by the KEGG pathway of their KEGG reaction, so a group may be only a fragment of its pathway. Arrows are two-way because the pipeline did not curate directions.

- 2 Farnesyl diphosphate <=> diphosphate(3-) + presqualene diphosphate in the intracellular. farnesyl-diphosphate:farnesyl-diphosphate farnesyltransferase (EC 2.5.1.-, 2.5.1.103, 2.5.1.21, 2.5.1.96), encoded by MetaCyc_GI09_1824_MONOMER.
- H(+) + presqualene diphosphate + NADPH <=> diphosphate(3-) + squalene + NADP(+) in the intracellular. presqualene-diphosphate diphosphate-lyase (reducing, squalene-forming) (EC 1.3.1.-, 1.3.1.96, 2.5.1.21), encoded by MetaCyc_GI09_1824_MONOMER.
- H(+) + squalene + dioxygen + NADPH <=> (S)-2,3-epoxysqualene + H2O + NADP(+) in the intracellular. squalene,NADPH:oxygen oxidoreductase (2,3-epoxidizing) (EC 1.14.13.132, 1.14.99.7), no gene assigned.